Pyruvate metabolism in Faecalitalea cylindroides T2-87
Subsystem of 717960.3 (emmamglass/PATHGENN), a genome-scale metabolic model of Faecalitalea cylindroides T2-87. It holds 6 reactions and 11 genes.
The model file names no subsystems; reactions are grouped by the subsystem or pathway that their identifiers have in BiGG, VMH, KEGG or MetaCyc, so a group may be only a fragment of its pathway.
The model names genes by KEGG entries, such as euc:EC1_13400. These are probably homologs, not this organism's own genes.

1. 'malic' enzyme, EC 1.1.1.38, 1.1.1.39
   L-Malate + NAD <-> NADH + CO2 + Pyruvate  (cytosol)
   Genes: euc:EC1_13400

2. Ppdk, EC 2.7.9.1
   ATP + Phosphate + Pyruvate -> PPi + AMP + Phosphoenolpyruvate + 2 H+  (cytosol)
   Genes: euc:EC1_02250 or euc:EC1_02260

3. NTP:pyruvate O2-phosphotransferase, EC 2.7.1.40
   NTP + Pyruvate <-> NDP + Phosphoenolpyruvate + H+  (cytosol)
   Genes: fro:AALO17_07530

4. Phosphoenolpyruvate Carboxylase, EC 4.1.1.31
   H2O + CO2 + Phosphoenolpyruvate -> Phosphate + Oxaloacetate + H+  (cytosol)

5. Pyruvate Formate Lyase, EC 2.3.1.54
   CoA + Pyruvate <-> Acetyl-CoA + Formate  (cytosol)
   Genes: erm:EYR00_04225 or ciu:G4D55_04630 or euc:EC1_17630 or cbut:ATN24_18795 or euc:EC1_20870 or aarg:Aargi30884_12240

6. Acetyl-CoA:propanoate CoA-transferase, EC 2.8.3.1
   Propionate + Acetyl-CoA <-> Acetate + Propionyl-CoA  (cytosol)
   Genes: euc:EC1_11870